Exchange and demand reactions in Bacteroides caccae
Subsystem of 47678.1147 (emmamglass/PATHGENN), a genome-scale metabolic model of Bacteroides caccae. It holds 45 reactions.

Boundary reactions, extracellular, both ways: L-Lysine; Thyminose; K+; HYXN; L-Tyrosine; L-Isoleucine; L-Proline; Co2+; Pyridoxol; BIOT; L-Tryptophan; L-Arginine; Mn2+; Riboflavin; Nicotinamide; L-Histidine; Ca2+; Phosphate; L-Leucine; Na+; L-Methionine; L-Cysteine; Mg; Cytosine; Fe2+; Folate; L-Valine; Cl-; PAN; L-Alanine; L-Asparagine; L-Aspartate; L-Glutamine; L-Glutamate; Glycine; L-Phenylalanine; L-Serine; L-Threonine; D-Glucose.

Boundary reactions, cytosol, leaves the system: Biomass.

Boundary reactions, cytosol, both ways: H2CO3; Oxalosuccinate; Sulfite; 1,2-dioctadecanoyl-sn-glycerol 3-phosphate; N2.